One subsystem of AGORA2 Enterococcus faecalis B3196, a genome-scale metabolic model of Enterococcus faecalis B3196, version 2.01: 3 reactions.

reaction | equation | compartment | EC | gene rule | PMID
Beta-2-1 fructan degradation, extracellular | 2 Water + Kestose (2 fru, 1 glc inulin-type fructo-oligosaccharide) -> 2 D-Fructose + D-glucose | extracellular space | 3.2.1.65 | - | -
Beta-2-1 fructan degradation, extracellular | 4 Water + Kestopentaose (4 fru, 1 glc inulin-type fructo-oligosaccharide) -> 4 D-Fructose + D-glucose | extracellular space | 3.2.1.65 | - | -
Beta-2-1 fructan degradation, extracellular | 3 Water + Kestotetraose (3 fru, 1 glc inulin-type fructo-oligosaccharide) -> 3 D-Fructose + D-glucose | extracellular space | 3.2.1.65 | - | -

Subsystem: Plant polysaccharide degradation